Glycolysis / Gluconeogenesis in Eubacterium limosum (strain KIST612)
Subsystem of Path2Models BMID000000140400, a genome-scale metabolic model of Eubacterium limosum (strain KIST612). It holds 37 reactions and 80 genes.
The model assigns no subsystems; reactions are grouped by the KEGG pathway of their KEGG reaction, so a group may be only a fragment of its pathway. Arrows are two-way because the pipeline did not curate directions.

1. D-fructose-1,6-bisphosphate D-glyceraldehyde-3-phosphate-lyase (glycerone-phosphate-forming) (MNXR2184_i), EC 4.1.2.13
   D-fructofuranose 1,6-bisphosphate(4-) ⇌ D-glyceraldehyde 3-phosphate + glycerone phosphate  (intracellular)
   Genes: ELI_0764 or ELI_2861 or ELI_3370 or ELI_3469 or MetaCyc_GH0C_432_MONOMER or MetaCyc_GH0C_530_MONOMER or MetaCyc_GH0C_531_MONOMER or MetaCyc_GH0C_1075_MONOMER or MetaCyc_GH0C_3435_MONOMER

2. D-glyceraldehyde-3-phosphate:NAD+ oxidoreductase (phosphorylating) (MNXR2549_i), EC 1.2.1.12, 1.2.1.13, 1.2.1.59
   H(+) + NADH(2-) + 3-phosphonato-D-glyceroyl phosphate(4-) ⇌ D-glyceraldehyde 3-phosphate + NAD(+) + phosphate  (intracellular)
   Genes: ELI_0661 or MetaCyc_GH0C_660_MONOMER

3. D-glyceraldehyde-3-phosphate aldose-ketose-isomerase (MNXR5115_i), EC 5.3.1.1
   glycerone phosphate ⇌ D-glyceraldehyde 3-phosphate  (intracellular)
   Genes: ELI_0663 or ELI_2469 or ELI_4298 or ELI_4499 or MetaCyc_GH0C_662_MONOMER or MetaCyc_GH0C_4358_MONOMER

4. D-glyceraldehyde 3-phosphate:NADP+ oxidoreductase (MNXR6972_i), EC 1.2.1.9
   H2O + NADP(+) + D-glyceraldehyde 3-phosphate ⇌ 2 H(+) + 3-phospho-D-glycerate + NADPH  (intracellular)
   Genes: ELI_1528 or ELI_0332 or ELI_1752 or ELI_3389 or MetaCyc_GH0C_1526_MONOMER

5. 2-Phospho-D-glycerate 2,3-phosphomutase (MNXR4195_i), EC 5.4.2.1, 5.4.2.4
   3-phospho-D-glycerate ⇌ 2-phospho-D-glycerate  (intracellular)
   Genes: ELI_0664 or ELI_2805 or ELI_2847 or MetaCyc_GH0C_663_MONOMER or MetaCyc_GH0C_2801_MONOMER or MetaCyc_GH0C_2843_MONOMER

6. 2-phospho-D-glycerate hydro-lyase (phosphoenolpyruvate-forming) (MNXR1898_i), EC 4.2.1.11
   H2O + phosphoenolpyruvate ⇌ 2-phospho-D-glycerate  (intracellular)
   Genes: ELI_4394 or MetaCyc_GH0C_4454_MONOMER

7. ATP:3-phospho-D-glycerate 1-phosphotransferase (MNXR4189_i), EC 2.7.2.3
   3-phosphonato-D-glyceroyl phosphate(4-) + ADP ⇌ 3-phospho-D-glycerate + ATP  (intracellular)
   Genes: ELI_0662 or MetaCyc_GH0C_661_MONOMER

8. D-glyceraldehyde-3-phosphate:ferredoxin oxidoreductase (MNXR8399_i), EC 1.2.7.5, 1.2.7.6
   2 H(+) + 3-phospho-D-glycerate + 2 reduced ferredoxin ⇌ 2 oxidized ferredoxin + H2O + D-glyceraldehyde 3-phosphate  (intracellular)
   Genes: ELI_0332 or ELI_1752 or ELI_3389 or ELI_1528

9. D-glyceraldehyde-3-phosphate:NADP+ oxidoreductase (phosphorylating) (MNXR2550_i), EC 1.2.1.13, 1.2.1.59
   H(+) + 3-phosphonato-D-glyceroyl phosphate(4-) + NADPH ⇌ NADP(+) + D-glyceraldehyde 3-phosphate + phosphate  (intracellular)
   Genes: ELI_0661 or MetaCyc_GH0C_1526_MONOMER

10. pyruvate:ferredoxin 2-oxidoreductase (CoA-acetylating) (MNXR56605_i), EC 1.2.7.-, 1.2.7.1
   H(+) + CO(2) + reduced ferredoxin + acetyl-CoA(4-) ⇌ CoA + oxidized ferredoxin + pyruvate  (intracellular)
   Genes: ELI_0277 or ELI_0278 or ELI_0279 or ELI_0280 or ELI_2787 or ELI_2788 or ELI_2789 or ELI_2790 or ELI_0377 or ELI_1122 or ELI_1123 or ELI_1124 or ELI_1125 or ELI_2493 or ELI_1527 or MetaCyc_GH0C_277_MONOMER or MetaCyc_GH0C_278_MONOMER or MetaCyc_GH0C_789_MONOMER or MetaCyc_GH0C_2049_MONOMER

11. pyruvate:thiamin diphosphate acetaldehydetransferase (decarboxylating) (MNXR59103_i), EC 1.2.4.1, 2.2.1.6, 4.1.1.1
   H(+) + H(+) + pyruvate + Thiamine diphosphate ⇌ CO(2) + 2-Hydroxyethyl-ThPP  (intracellular)
   Genes: ELI_1122 or ELI_1123 or ELI_2733 or ELI_2786 or ELI_3310 or ELI_3311 or ELI_0377 or ELI_1124 or ELI_1125 or ELI_0277 or ELI_0278 or ELI_0279 or ELI_0280 or ELI_2787 or ELI_2788 or ELI_2789 or ELI_2790

12. R03270 (MNXR59470_i), EC 1.2.4.1
   H(+) + [Dihydrolipoyllysine-residue acetyltransferase] S-acetyldihydrolipoyllysine + Thiamine diphosphate ⇌ 2-Hydroxyethyl-ThPP + Enzyme N6-(lipoyl)lysine  (intracellular)
   Genes: ELI_1122 or ELI_1123 or ELI_0377 or ELI_1124 or ELI_1125 or ELI_0277 or ELI_0278 or ELI_0279 or ELI_0280 or ELI_2787 or ELI_2788 or ELI_2789 or ELI_2790

13. enzyme N6-(dihydrolipoyl)lysine:NAD+ oxidoreductase (MNXR60456_i), EC 1.8.1.4
   H(+) + NADH(2-) + Enzyme N6-(lipoyl)lysine ⇌ dihydrolipoylprotein + NAD(+)  (intracellular)
   Genes: ELI_0377 or ELI_1125 or ELI_0790 or ELI_0791 or ELI_3453 or ELI_3454 or ELI_3455 or ELI_3456 or ELI_1122 or ELI_1123 or ELI_1124 or ELI_0277 or ELI_0278 or ELI_0279 or ELI_0280 or ELI_2787 or ELI_2788 or ELI_2789 or ELI_2790

14. acetyl-CoA:enzyme N6-(dihydrolipoyl)lysine S-acetyltransferase (MNXR15075_i), EC 2.3.1.12
   dihydrolipoylprotein + acetyl-CoA(4-) ⇌ CoA + [Dihydrolipoyllysine-residue acetyltransferase] S-acetyldihydrolipoyllysine  (intracellular)
   Genes: ELI_1124 or ELI_0377 or ELI_1122 or ELI_1123 or ELI_1125 or ELI_0277 or ELI_0278 or ELI_0279 or ELI_0280 or ELI_2787 or ELI_2788 or ELI_2789 or ELI_2790

15. (S)-Lactate:NAD+ oxidoreductase (MNXR3215_i), EC 1.1.1.27
   H(+) + NADH(2-) + pyruvate ⇌ (S)-lactate + NAD(+)  (intracellular)
   Genes: MetaCyc_GH0C_2937_MONOMER

16. ethanol:NAD+ oxidoreductase (MNXR648_i), EC 1.1.1.1, 1.1.1.6, 1.1.1.71, 1.1.1.78
   H(+) + NADH(2-) + acetaldehyde ⇌ ethanol + NAD(+)  (intracellular)
   Genes: MetaCyc_GH0C_4463_MONOMER

17. ATP:oxaloacetate carboxy-lyase (transphosphorylating;phosphoenolpyruvate-forming) (MNXR4383_i), EC 4.1.1.49
   CO(2) + ADP + phosphoenolpyruvate ⇌ ATP + oxaloacetate  (intracellular)

18. ATP:pyruvate 2-O-phosphotransferase (MNXR4545_i), EC 2.7.1.40
   pyruvate + ATP ⇌ H(+) + ADP + phosphoenolpyruvate  (intracellular)
   Genes: ELI_3071 or MetaCyc_GH0C_3067_MONOMER

19. ATP:D-fructose-6-phosphate 1-phosphotransferase (MNXR39694_i), EC 2.7.1.11
   H(+) + D-fructofuranose 1,6-bisphosphate(4-) + ADP ⇌ ATP + beta-D-fructofuranose 6-phosphate(2-)  (intracellular)
   Genes: ELI_3072 or ELI_4346 or MetaCyc_GH0C_3068_MONOMER

20. D-Fructose-1,6-bisphosphate 1-phosphohydrolase (MNXR39683_i), EC 3.1.3.11
   H2O + D-fructofuranose 1,6-bisphosphate(4-) ⇌ beta-D-fructofuranose 6-phosphate(2-) + phosphate  (intracellular)
   Genes: ELI_4346 or ELI_3072 or MetaCyc_GH0C_4406_MONOMER

21. alpha-D-Glucose 6-phosphate ketol-isomerase (MNXR35757_i), EC 5.3.1.9
   beta-D-fructofuranose 6-phosphate(2-) ⇌ alpha-D-glucose 6-phosphate(2-)  (intracellular)
   Genes: ELI_1509 or MetaCyc_GH0C_1507_MONOMER

22. alpha-D-Glucose 1-phosphate 1,6-phosphomutase (MNXR34277_i), EC 5.4.2.10, 5.4.2.2, 5.4.2.5, 5.4.2.6, 5.4.2.8
   alpha-D-glucose 6-phosphate(2-) ⇌ alpha-D-glucose 1-phosphate(2-)  (intracellular)
   Genes: ELI_4121 or MetaCyc_GH0C_592_MONOMER or MetaCyc_GH0C_4182_MONOMER

23. alpha-D-Glucose 6-phosphate ketol-isomerase (MNXR6501_i), EC 5.1.3.15, 5.3.1.9
   alpha-D-glucose 6-phosphate(2-) ⇌ beta-D-glucose 6-phosphate(2-)  (intracellular)
   Genes: ELI_1509

24. D-glucose-6-phosphate aldose-ketose-isomerase (MNXR31472_i), EC 5.3.1.9
   beta-D-fructofuranose 6-phosphate(2-) ⇌ beta-D-glucose 6-phosphate(2-)  (intracellular)
   Genes: ELI_1509 or MetaCyc_GH0C_1507_MONOMER or MetaCyc_GH0C_2745_MONOMER

25. ATP:beta-D-glucose 6-phosphotransferase (MNXR5673_i), EC 2.7.1.1, 2.7.1.2
   H(+) + beta-D-glucose 6-phosphate(2-) + ADP ⇌ beta-D-glucose + ATP  (intracellular)
   Genes: ELI_4323 or MetaCyc_GH0C_4383_MONOMER

26. Polyphosphate:D-glucose 6-phosphotransferase (MNXR14975_i), EC 2.7.1.63
   beta-D-glucose + an oligophosphate ⇌ an oligophosphate + beta-D-glucose 6-phosphate(2-)  (intracellular)
   Genes: ELI_4323

27. Polyphosphate:D-glucose 6-phosphotransferase (MNXR14977_i), EC 2.7.1.63
   an oligophosphate + alpha-D-glucose ⇌ an oligophosphate + alpha-D-glucose 6-phosphate(2-)  (intracellular)
   Genes: ELI_4323

28. ATP:alpha-D-glucose 6-phosphotransferase (MNXR14890_i), EC 2.7.1.1, 2.7.1.2
   H(+) + alpha-D-glucose 6-phosphate(2-) + ADP ⇌ ATP + alpha-D-glucose  (intracellular)
   Genes: ELI_4323

29. alpha-D-Glucose 6-phosphate phosphohydrolase (MNXR14892_i), EC 3.1.3.9
   H2O + alpha-D-glucose 6-phosphate(2-) ⇌ phosphate + alpha-D-glucose  (intracellular)
   Genes: ELI_4323

30. ADP:D-glucose 6-phosphotransferase (MNXR18584_i), EC 2.7.1.147
   H(+) + AMP + alpha-D-glucose 6-phosphate(2-) ⇌ ADP + alpha-D-glucose  (intracellular)
   Genes: ELI_4323

31. D-glucose 1-epimerase (MNXR6549_i), EC 5.1.3.3
   beta-D-glucose ⇌ alpha-D-glucose  (intracellular)

32. ADP:D-glucose 6-phosphotransferase (MNXR18585_i), EC 2.7.1.147
   H(+) + AMP + beta-D-glucose 6-phosphate(2-) ⇌ beta-D-glucose + ADP  (intracellular)
   Genes: ELI_4323

33. ADP:D-fructose-6-phosphate 1-phosphotransferase (MNXR39702_i), EC 2.7.1.146
   H(+) + AMP + D-fructofuranose 1,6-bisphosphate(4-) ⇌ ADP + beta-D-fructofuranose 6-phosphate(2-)  (intracellular)
   Genes: ELI_3072 or ELI_4346

34. Protein-N(pai)-phosphohistidine:sugar N(pai)-phosphotransferase (MNXR15929_i), EC 2.7.1.69
   2 H(+) + arbutin 6-phosphate + Protein histidine ⇌ hydroquinone O-beta-D-glucopyranoside + Protein N(pi)-phospho-L-histidine  (intracellular)
   Genes: ELI_1178

35. 3-phospho-D-glycerate 1,2-phosphomutase (MNXR1775_i), EC 5.4.2.1, 5.4.2.4
   H(+) + 2,3-bisphosphonato-D-glycerate(5-) ⇌ 3-phosphonato-D-glyceroyl phosphate(4-)  (intracellular)
   Genes: MetaCyc_GH0C_663_MONOMER

36. Acetate:CoA ligase (AMP-forming) (MNXR453_i), EC 6.2.1.1
   diphosphate(3-) + AMP + acetyl-CoA(4-) ⇌ CoA + acetate + ATP  (intracellular)
   Genes: MetaCyc_GH0C_3669_MONOMER or MetaCyc_GH0C_3673_MONOMER

37. Acetate:CoA ligase (ADP-forming) (MNXR9724_i), EC 6.2.1.13
   CoA + acetate + ATP ⇌ acetyl-CoA(4-) + ADP + phosphate  (intracellular)
   Genes: MetaCyc_GH0C_3669_MONOMER or MetaCyc_GH0C_3673_MONOMER

Genes: ELI_0764, ELI_2861, ELI_3370, ELI_3469, MetaCyc_GH0C_432_MONOMER, MetaCyc_GH0C_530_MONOMER, MetaCyc_GH0C_531_MONOMER, MetaCyc_GH0C_1075_MONOMER, MetaCyc_GH0C_3435_MONOMER, ELI_1122, ELI_1123, ELI_2733, ELI_2786, ELI_3310, ELI_3311, ELI_0377, ELI_1124, ELI_1125, ELI_0277, ELI_0278, ELI_0279, ELI_0280, ELI_2787, ELI_2788, ELI_2789, ELI_2790, ELI_3071, MetaCyc_GH0C_3067_MONOMER, ELI_4394, MetaCyc_GH0C_4454_MONOMER, ELI_0664, ELI_2805, ELI_2847, MetaCyc_GH0C_663_MONOMER, MetaCyc_GH0C_2801_MONOMER, MetaCyc_GH0C_2843_MONOMER, ELI_0661, MetaCyc_GH0C_660_MONOMER, ELI_0663, ELI_2469, ELI_4298, ELI_4499, MetaCyc_GH0C_662_MONOMER, MetaCyc_GH0C_4358_MONOMER, ELI_3072, ELI_4346, MetaCyc_GH0C_3068_MONOMER, MetaCyc_GH0C_4406_MONOMER, ELI_1509, MetaCyc_GH0C_1507_MONOMER, ELI_4121, MetaCyc_GH0C_592_MONOMER, MetaCyc_GH0C_4182_MONOMER, MetaCyc_GH0C_2745_MONOMER, ELI_4323, MetaCyc_GH0C_4383_MONOMER, ELI_0790, ELI_0791, ELI_3453, ELI_3454, ELI_3455, ELI_3456, ELI_0662, MetaCyc_GH0C_661_MONOMER, ELI_1178, ELI_1528, ELI_0332, ELI_1752, ELI_3389, MetaCyc_GH0C_1526_MONOMER, ELI_2493, ELI_1527, MetaCyc_GH0C_277_MONOMER, MetaCyc_GH0C_278_MONOMER, MetaCyc_GH0C_789_MONOMER, MetaCyc_GH0C_2049_MONOMER, MetaCyc_GH0C_2937_MONOMER, MetaCyc_GH0C_4463_MONOMER, MetaCyc_GH0C_3669_MONOMER, MetaCyc_GH0C_3673_MONOMER